Cardiolipin Biosynthesis CL(10:0/i-15:0/i-16:0/i-21:0) (SMP0181581, PW183273)

Organism: Homo sapiens
Category: Metabolic

Description:
Cardiolipin (CL) is an important component of the inner mitochondrial membrane where it constitutes about 20% of the total lipid composition. It is essential for the optimal function of numerous enzymes that are involved in mitochondrial energy metabolism (Wikipedia). Cardiolipin biosynthesis occurs mainly in the mitochondria, but there also exists an alternative synthesis route for CDP-diacylglycerol that takes place in the endoplasmic reticulum. This second route may supplement this pathway. All membrane-localized enzymes are coloured dark green in the image. First, dihydroxyacetone phosphate (or glycerone phosphate) from glycolysis is used by the cytosolic enzyme glycerol-3-phosphate dehydrogenase [NAD(+)] to synthesize sn-glycerol 3-phosphate. Second, the mitochondrial outer membrane enzyme glycerol-3-phosphate acyltransferase esterifies an acyl-group to the sn-1 position of sn-glycerol 3-phosphate to form 1-acyl-sn-glycerol 3-phosphate (lysophosphatidic acid or LPA). Third, the enzyme 1-acyl-sn-glycerol-3-phosphate acyltransferase converts LPA into phosphatidic acid (PA or 1,2-diacyl-sn-glycerol 3-phosphate) by esterifying an acyl-group to the sn-2 position of the glycerol backbone. PA is then transferred to the inner mitochondrial membrane to continue cardiolipin synthesis. Fourth, magnesium-dependent phosphatidate cytidylyltransferase catalyzes the conversion of PA into CDP-diacylglycerol. Fifth, CDP-diacylglycerol--glycerol-3-phosphate 3-phosphatidyltransferase synthesizes phosphatidylglycerophosphate (PGP). Sixth, phosphatidylglycerophosphatase and protein-tyrosine phosphatase dephosphorylates PGP to form phosphatidylglycerol (PG). Last, cardiolipin synthase catalyzes the synthesis of cardiolipin by transferring a phosphatidyl group from a second CDP-diacylglycerol to PG. It requires a divalent metal cation cofactor.

Reactions among these elements:
1. Dihydroxyacetone phosphate + NADH => Glycerol 3-phosphate + NAD; enzyme: Glycerol-3-phosphate dehydrogenase [NAD(+)], cytoplasmic (GPD1)
2. Decanoyl-CoA + Glycerol 3-phosphate => Coenzyme A + LysoPA(10:0/0:0); enzyme: Glycerol-3-phosphate acyltransferase (GPAM), glycerol-3-phosphate acyltransferase
3. LysoPA(10:0/0:0) + Isopentadecanoyl-CoA => Coenzyme A + PA(10:0/i-15:0); enzyme: 1-Acyl-sn-glycerol-3-phosphate acyltransferase epsilon

Proteins:
Glycerol-3-phosphate dehydrogenase [NAD(+)], cytoplasmic (GPD1, P21695); 1-Acyl-sn-glycerol-3-phosphate acyltransferase epsilon (AGPAT5, Q9NUQ2); Phosphatidate cytidylyltransferase 2 (CDS2, O95674); CDP-diacylglycerol--glycerol-3-phosphate 3-phosphatidyltransferase, mitochondrial (PGS1, Q32NB8); Phosphatidylglycerophosphatase and protein-tyrosine phosphatase 1 (PTPMT1, Q8WUK0); Cardiolipin synthase (CRLS1, Q9UJA2); Glycerol-3-phosphate acyltransferase

Genes in the diagram:
GPAM

Metabolites:
CDP-DG(i-16:0/i-21:0); Coenzyme A; Cytidine monophosphate; Cytidine triphosphate; Decanoyl-CoA; Dihydroxyacetone phosphate; Glycerol 3-phosphate; Hydrogen Ion; Isopentadecanoyl-CoA; LysoPA(10:0/0:0); NAD; NADH; PA(10:0/i-15:0); PG(16:0/16:0); Phosphate; Pyrophosphate; Water

References:
PMID 16678169, PMID 21173190, PMID 22409430, PMID 16460752, PMID 24549054, PMID 7772607, PMID 14702039, PMID 17974005